AGORA2 Rahnella aquatilis HX2: Tetrahydrobiopterin metabolism
Organism: Rahnella aquatilis HX2
3 reactions and 2 genes.

- 6,7-dihydrobiopterin + proton + Nicotinamide adenine dinucleotide - reduced → Nicotinamide adenine dinucleotide + 5,6,7,8-tetrahydrobiopterin in the cytosol. 6, 7-Dihydropteridine Reductase (EC 1.5.1.34), encoded by Q7S_RS11545.
- GTP + Water → 7,8-dihydroneopterin 3-triphosphate(4-) + Formate + proton in the cytosol. GTP Cyclohydrolase I (EC 3.5.4.16), encoded by Q7S_RS06855.
- 6,7-dihydrobiopterin + proton + Nicotinamide adenine dinucleotide phosphate - reduced → Nicotinamide adenine dinucleotide phosphate + 5,6,7,8-tetrahydrobiopterin in the cytosol. NADPH:6, 7-Dihydropteridine Oxidoreductase Ec:1.5.1.34, encoded by Q7S_RS11545.